AGORA2 Escherichia coli SWW33: Propanoate metabolism
Organism: Escherichia coli SWW33
12 reactions and 16 genes.

reaction | equation | compartment | EC | gene rule | PMID
12PPDSDH: S Propane 1 2 diol dehydratase | (S)-propane-1,2-diol -> Water + Propanal | cytosol | 4.2.1.28 | C827_RS14055 or C827_RS14045 or C827_RS14050 | -
AACOAT: Acetoacetyl Coenzyme A:Acetate Coa-Transferase | Acetoacetate + ATP + Coenzyme A -> Acetoacetyl-CoA + AMP + Diphosphate | cytosol | 6.2.1.16 | C827_RS15285 and unknown gene | -
MMM2r: Methylmalonyl-CoA mutase | Succinyl-CoA <-> (R)-methylmalonyl-CoA(5-) | cytosol | 5.4.99.2 | C827_RS09000 | -
OBTFL: 2-Oxobutanoate formate lyase | 2-Oxobutanoate + Coenzyme A -> Formate + Propanoyl-CoA | cytosol | 2.3.1.54 | (C827_RS10370 or C827_RS01420 or C827_RS19445) or C827_RS10370 | -
MCITS: 2-Methylcitrate Synthase | Water + Oxaloacetate + Propanoyl-CoA -> 2-methylcitrate(3-) + Coenzyme A + proton | cytosol | 2.3.3.5 | C827_RS21545 | -
MCITD: 2-methylcitrate dehydratase | 2-methylcitrate(3-) -> (Z)-but-2-ene-1,2,3-tricarboxylate + Water | cytosol | 4.2.1.79 | C827_RS21540 | -
MICITD: 2-methylisocitrate dehydratase | (Z)-but-2-ene-1,2,3-tricarboxylate + Water -> (2S,3R)-3-hydroxybutane-1,2,3-tricarboxylate | cytosol | 4.2.1.99 | - | -
MCITL2: methylisocitrate lyase | (2S,3R)-3-hydroxybutane-1,2,3-tricarboxylate <-> Pyruvate + Succinate | cytosol | 4.1.3.30 | C827_RS21550 | -
PTA2: Phosphate acetyltransferase | hydrogenphosphate + Propanoyl-CoA -> Coenzyme A + Propanoyl phosphate | cytosol | 2.3.1.8 | C827_RS12405 | -
PPAKr: Propionate kinase | ADP + Propanoyl phosphate <-> ATP + Propionate | cytosol | 2.7.2.1 | (C827_RS12410 or C827_RS10375) or C827_RS10375 | -
ACCOAL: Acetate Coenzyme A Ligase (ADP-Forming) | ATP + Coenzyme A + Propionate -> ADP + hydrogenphosphate + Propanoyl-CoA | cytosol | 6.2.1.13 | C827_RS21535 and C827_RS03730 | -
ACS2: Acetyl Coenzyme A Synthase (Propionate) | ATP + Coenzyme A + Propionate -> AMP + Propanoyl-CoA + Diphosphate | cytosol | 6.2.1.17 | C827_RS21535 | -